Biotin metabolism in an organism or community that the file does not name
Subsystem of miCZ_H (jdtibochab/sensitivityAnalysis), a genome-scale metabolic model of an organism or community that the file does not name. It holds 16 reactions and 14 genes.

- S-Adenosyl-L-methionine + Malonyl-[acyl-carrier protein] → S-Adenosyl-L-homocysteine + H+ + Malonyl-[acyl-carrier protein] methyl ester in the chloroplast. malonyl-[acyl-carrier protein] O-methyltransferase (EC 2.1.1.197), encoded by maker_Scaffold_1276-snap-gene-0.44. Pratt et al., Morimura, and Bednar et al. evaluate biotin production and content in Chlorella vulgaris and related species in various growth conditions. This reaction is predicted to be necessary to produce biotin. Individual reactions are not characterized by literature however. Gene match with C. variabilis. Reaction is predicted to be located in the chloroplast based on neighboring reactions. Reaction info from KEGG, EMBL-EBI, and BiGG.
- Malonyl-[acyl-carrier protein] + Malonyl-[acyl-carrier protein] methyl ester → acyl carrier protein + CO2 + 3-Ketoglutaryl-[acyl-carrier protein] methyl ester in the chloroplast. malonyl-[acyl-carrier protein]-methyl-ester:malonyl-[acyl-carrier protein] C-acyltransferase (EC 2.3.1.179), encoded by (genemark_Scaffold_2003-abinit-gene-0.4) or (maker_Scaffold_805-augustus-gene-0.126) or (maker_Scaffold_3095-snap-gene-0.8). Nichols presents the lipid profile of Chlorella vulgaris, and this enzyme must be present to achieve the lipid profile. Pratt et al., Morimura, and Bednar et al. evaluate biotin production and content in Chlorella vulgaris and related species in various growth conditions. This reaction is predicted to be necessary to produce biotin. Literature, homology model, and subcellular prediction methods indicate that this reaction takes place in the chloroplast. Gene matches with C. variabilis, C. subellipsoidea, and C reinhardtii. Reaction info from KEGG, EMBL-EBI.
- H+ + NADPH + 3-Ketoglutaryl-[acyl-carrier protein] methyl ester → NADP+ + 3-Hydroxyglutaryl-[acyl-carrier protein] methyl ester in the chloroplast. 3-hydroxyglutaryl-[acp]-methyl-ester:NADP+ oxidoreductase (EC 1.1.1.100), encoded by (maker_Scaffold_945-augustus-gene-0.41) or (maker_Scaffold_102-augustus-gene-0.32). Nichols presents the lipid profile of Chlorella vulgaris, and this enzyme must be present to achieve the lipid profile. Pratt et al., Morimura, and Bednar et al. evaluate biotin production and content in Chlorella vulgaris and related species in various growth conditions. This reaction is predicted to be necessary to produce biotin. Literature, homology model, and subcellular prediction methods indicate that this reaction takes place in the chloroplast. Gene matches with C. variabilis, C. subellipsoidea, and C reinhardtii. Reaction info from KEGG, EMBL-EBI.
- 3-Hydroxyglutaryl-[acyl-carrier protein] methyl ester → H2O + Enoylglutaryl-[acyl-carrier protein] methyl ester in the chloroplast. 3-hydroxyglutaryl-[acp]-methyl-ester hydro-lyase (EC 4.2.1.59), encoded by genemark_Scaffold_793-abinit-gene-0.10. Nichols presents the lipid profile of Chlorella vulgaris, and this enzyme must be present to achieve the lipid profile. Pratt et al., Morimura, and Bednar et al. evaluate biotin production and content in Chlorella vulgaris and related species in various growth conditions. This reaction is predicted to be necessary to produce biotin. Literature, homology model, and subcellular prediction methods indicate that this reaction takes place in the chloroplast. Gene matches with C. variabilis, C. reinhardtii. Reaction info from KEGG, EMBL-EBI.
- H+ + NADPH + Enoylglutaryl-[acyl-carrier protein] methyl ester → NADP+ + Glutaryl-[acyl-carrier protein] methyl ester in the chloroplast. glutaryl-[acp]-methyl-ester:NADP+ oxidoreductase (EC 1.3.1.10), encoded by maker_Scaffold_224-augustus-gene-0.64. Saito determined that the Enoyl-ACP reductase of C. vulgaris uses NADH exclusively as a cofactor and not NADPH. Nichols presents the lipid profile of Chlorella vulgaris, and this enzyme must be present to achieve the lipid profile. Pratt et al., Morimura, and Bednar et al. evaluate biotin production and content in Chlorella vulgaris and related species in various growth conditions. This reaction is predicted to be necessary to produce biotin. Literature, homology model, and subcellular prediction methods indicate that this reaction takes place in the chloroplast. Gene matches with C. variabili
- Malonyl-[acyl-carrier protein] + Glutaryl-[acyl-carrier protein] methyl ester → acyl carrier protein + CO2 + 3-Ketopimeloyl-[acyl-carrier protein] methyl ester in the chloroplast. glutaryl-[acp]-methyl-ester:malonyl-[acyl-carrier protein] C-acyltransferase (decarboxylating) (EC 2.3.1.179), encoded by (genemark_Scaffold_2003-abinit-gene-0.4) or (maker_Scaffold_805-augustus-gene-0.126) or (maker_Scaffold_3095-snap-gene-0.8). Nichols presents the lipid profile of Chlorella vulgaris, and this enzyme must be present to achieve the lipid profile. Pratt et al., Morimura, and Bednar et al. evaluate biotin production and content in Chlorella vulgaris and related species in various growth conditions. This reaction is predicted to be necessary to produce biotin. Literature, homology model, and subcellular prediction methods indicate that this reaction takes place in the chloroplast. Gene matches with C. variabilis, C. subellipsoidea, and C reinhardtii. Reaction info from KEGG, EMBL-EBI.
- H+ + NADPH + 3-Ketopimeloyl-[acyl-carrier protein] methyl ester → NADP+ + 3-Hydroxypimeloyl-[acyl-carrier protein] methyl ester in the chloroplast. 3-hydroxypimeloyl-[acp]-methyl-ester:NADP+ oxidoreductase (EC 1.1.1.100), encoded by (maker_Scaffold_945-augustus-gene-0.41) or (maker_Scaffold_102-augustus-gene-0.32). Nichols presents the lipid profile of Chlorella vulgaris, and this enzyme must be present to achieve the lipid profile. Pratt et al., Morimura, and Bednar et al. evaluate biotin production and content in Chlorella vulgaris and related species in various growth conditions. This reaction is predicted to be necessary to produce biotin. Literature, homology model, and subcellular prediction methods indicate that this reaction takes place in the chloroplast. Gene matches with C. variabilis, C. subellipsoidea, and C reinhardtii. Reaction info from KEGG, EMBL-EBI.
- 3-Hydroxypimeloyl-[acyl-carrier protein] methyl ester → H2O + Enoylpimeloyl-[acyl-carrier protein] methyl ester in the chloroplast. 3-hydroxypimeloyl-[acp]-methyl-ester hydro-lyase (EC 4.2.1.59), encoded by genemark_Scaffold_793-abinit-gene-0.10. Nichols presents the lipid profile of Chlorella vulgaris, and this enzyme must be present to achieve the lipid profile. Pratt et al., Morimura, and Bednar et al. evaluate biotin production and content in Chlorella vulgaris and related species in various growth conditions. This reaction is predicted to be necessary to produce biotin. Literature, homology model, and subcellular prediction methods indicate that this reaction takes place in the chloroplast. Gene matches with C. variabilis, C. reinhardtii. Reaction info from KEGG, EMBL-EBI.
- H+ + NADPH + Enoylpimeloyl-[acyl-carrier protein] methyl ester → NADP+ + Pimeloyl-[acyl-carrier protein] methyl ester in the chloroplast. pimelyl-[acyl-carrier protein]-methyl-ester:NADP+ oxidoreductase (EC 1.3.1.10), encoded by maker_Scaffold_224-augustus-gene-0.64. Saito determined that the Enoyl-ACP reductase of C. vulgaris uses NADH exclusively as a cofactor and not NADPH. Nichols presents the lipid profile of Chlorella vulgaris, and this enzyme must be present to achieve the lipid profile. Pratt et al., Morimura, and Bednar et al. evaluate biotin production and content in Chlorella vulgaris and related species in various growth conditions. This reaction is predicted to be necessary to produce biotin. Literature, homology model, and subcellular prediction methods indicate that this reaction takes place in the chloroplast. Gene matches with C. variabili
- H2O + Pimeloyl-[acyl-carrier protein] methyl ester → Pimeloyl-[acyl-carrier protein] + Methanol in the chloroplast. pimeloyl-[acyl-carrier protein]-methyl-ester hydrolase (EC 3.1.1.85), no gene assigned. Pratt et al., Morimura, and Bednar et al. evaluate biotin production and content in Chlorella vulgaris and related species in various growth conditions. This reaction is predicted to be necessary to produce biotin. Individual reactions are not characterized by literature however. No gene association was found for this reaction. Reaction is predicted to be located in the chloroplast based on neighboring reactions. Reaction info from KEGG, EMBL-EBI, and BiGG.
- ala-L + Pimeloyl-[acyl-carrier protein] → acyl carrier protein + CO2 + 8-Amino-7-oxononanoate in the chloroplast. 8-amino-7-oxononanoate synthase (pimeloyl-ACP using) (EC 2.3.1.47), encoded by (genemark_Scaffold_76-abinit-gene-0.46) or (maker_Scaffold_649-snap-gene-0.62). Pratt et al., Morimura, and Bednar et al. evaluate biotin production and content in Chlorella vulgaris and related species in various growth conditions. This reaction is predicted to be necessary to produce biotin. Individual reactions are not characterized by literature however. Gene matches with C. variabilis, C. subellipsoidea, C. reinhardtii. Reaction is predicted to be located in the chloroplast based on neighboring reactions, but may be located in the cytoplasm. Reaction info from KEGG, EMBL-EBI, and BiGG.
- S-Adenosyl-L-methionine + 8-Amino-7-oxononanoate → S-Adenosyl-4-methylthio-2-oxobutanoate + 7,8-Diaminononanoate in the chloroplast. adenosylmethionine-8-amino-7-oxononanoate transaminase (EC 2.6.1.62), encoded by genemark_Scaffold_76-abinit-gene-0.48. Pratt et al., Morimura, and Bednar et al. evaluate biotin production and content in Chlorella vulgaris and related species in various growth conditions. This reaction is predicted to be necessary to produce biotin. Individual reactions are not characterized by literature however. Gene matches with C. variabilis. Reaction is predicted to be located in the chloroplast based on neighboring reactions, but may be located in the cytoplasm. Reaction info from KEGG, EMBL-EBI, and BiGG.
- ATP + CO2 + 7,8-Diaminononanoate → ADP + 3 H+ + Phosphate + Dethiobiotin in the chloroplast. dethiobiotin synthase (EC 6.3.3.3), encoded by genemark_Scaffold_76-abinit-gene-0.48. Pratt et al., Morimura, and Bednar et al. evaluate biotin production and content in Chlorella vulgaris and related species in various growth conditions. This reaction is predicted to be necessary to produce biotin. Individual reactions are not characterized by literature however. Gene matches with C. variabilis. Reaction is predicted to be located in the chloroplast based on neighboring reactions, but may be located in the cytoplasm. Reaction info from KEGG, EMBL-EBI, and BiGG.
- S-Adenosyl-L-methionine + Dethiobiotin + Sulfur → H+ + L-Methionine + 5-Deoxyadenosine + Biotin in the chloroplast. Biotin synthase (EC 2.8.1.6), encoded by GL433843.1.181. Pratt et al., Morimura, and Bednar et al. evaluate biotin production and content in Chlorella vulgaris and related species in various growth conditions. This reaction is predicted to be necessary to produce biotin. Individual reactions are not characterized by literature however. Gene matches with C. variabilis. Reaction is predicted to be located in the chloroplast based on neighboring reactions, but may be located in the cytoplasm. Reaction info from KEGG, EMBL-EBI, and BiGG.
- ATP + Biotin → Diphosphate + Biotinyl-5-AMP in the chloroplast. biotin-[acetyl-CoA-carboxylase] ligase (EC 6.3.4.9, 6.3.4.10, 6.3.4.11, 6.3.4.15), encoded by maker_Scaffold_95-snap-gene-0.67 and maker_Scaffold_752-augustus-gene-0.16. No references. Gene match with C. variabilis. Reaction is predicted to be located in the chloroplast based on neighboring reactions. Reaction info from KEGG, EMBL-EBI, and BiGG.
- Biotinyl-5-AMP + Apocarboxlase → AMP + Holo-[carboxylase] + 2 H+ in the chloroplast. holocarboxylase synthestase (biotin protein ligase) (EC 6.3.4.9, 6.3.4.10, 6.3.4.11, 6.3.4.15), encoded by maker_Scaffold_95-snap-gene-0.67 and maker_Scaffold_752-augustus-gene-0.16. No references. Gene match with C. variabilis. Reaction is predicted to be located in the chloroplast based on neighboring reactions. Reaction info from KEGG, EMBL-EBI, and BiGG. btnccp[h] is a deadend the reactions until Urea are uncharacterized

Genes: maker_Scaffold_1276-snap-gene-0.44, genemark_Scaffold_2003-abinit-gene-0.4, maker_Scaffold_805-augustus-gene-0.126, maker_Scaffold_3095-snap-gene-0.8, maker_Scaffold_945-augustus-gene-0.41, maker_Scaffold_102-augustus-gene-0.32, genemark_Scaffold_793-abinit-gene-0.10, maker_Scaffold_224-augustus-gene-0.64, genemark_Scaffold_76-abinit-gene-0.46, maker_Scaffold_649-snap-gene-0.62, genemark_Scaffold_76-abinit-gene-0.48, GL433843.1.181, maker_Scaffold_95-snap-gene-0.67, maker_Scaffold_752-augustus-gene-0.16